One subsystem of AGORA2 Enterococcus faecium UAA720, a genome-scale metabolic model of Enterococcus faecium UAA720, version 2.01: 11 reactions and 14 genes.

1. 3-deoxy-D-arabino-heptulosonate 7-phosphate synthetase, EC 4.1.2.15
   D-Erythrose 4-phosphate + Water + Phosphoenolpyruvate => 2-Dehydro-3-deoxy-D-arabino-heptonate 7-phosphate + hydrogenphosphate  (cytosol)
   Genes: unknown genes and SK9_RS10505

2. 3-dehydroquinate synthase, EC 4.2.3.4
   2-Dehydro-3-deoxy-D-arabino-heptonate 7-phosphate => 3-Dehydroquinate + hydrogenphosphate  (cytosol)
   Genes: SK9_RS10500

3. 3-dehydroquinate dehydratase, irreversible, EC 4.2.1.10
   3-Dehydroquinate => 3-Dehydroshikimate + Water  (cytosol)
   Genes: SK9_RS11200

4. shikimate dehydrogenase, EC 1.1.1.25
   3-Dehydroshikimate + proton + Nicotinamide adenine dinucleotide phosphate - reduced <=> Nicotinamide adenine dinucleotide phosphate + Shikimate  (cytosol)
   Genes: SK9_RS09475

5. shikimate kinase, EC 2.7.1.71
   ATP + Shikimate => ADP + proton + Shikimate 5-phosphate  (cytosol)
   Genes: 1157458.3.2271_1.peg

6. 3-phosphoshikimate 1-carboxyvinyltransferase, EC 2.5.1.19
   Phosphoenolpyruvate + Shikimate 5-phosphate <=> 5-O-(1-Carboxyvinyl)-3-phosphoshikimate + hydrogenphosphate  (cytosol)
   Genes: 1157458.3.2272_6.peg

7. chorismate synthase, EC 4.2.3.5
   5-O-(1-Carboxyvinyl)-3-phosphoshikimate => chorismate + hydrogenphosphate  (cytosol)
   Genes: 1157458.3.2274_9.peg

8. chorismate mutase, EC 5.4.99.5
   chorismate => Prephenate  (cytosol)
   Genes: 1157458.3.325_10.peg

9. L-arogenate:2-oxoglutarate aminotransferase, EC 2.6.1.57
   L-Arogenate + Oxaloacetate <=> L-aspartate + Prephenate  (cytosol)
   Genes: 1157458.3.1371_21.peg or 1157458.3.2557_21.peg or 1157458.3.2716_21.peg or 1157458.3.607_18.peg or 1157458.3.680_21.peg

10. prephenate dehydratase, EC 4.2.1.51
   proton + Prephenate => Carbon dioxide + Water + keto-phenylpyruvate  (cytosol)
   Genes: 1157458.3.2270_13.peg

11. Phenylalanine Transaminase, EC 2.6.1.1, 2.6.1.42, 2.6.1.5, 2.6.1.57, 2.6.1.58, 2.6.1.9
   2-Oxoglutarate + L-phenylalanine <=> L-glutamate + keto-phenylpyruvate  (cytosol)
   Genes: 1157458.3.1371_21.peg or 1157458.3.2557_21.peg or 1157458.3.2716_21.peg or 1157458.3.607_18.peg or 1157458.3.680_21.peg

Genes: 1157458.3.325_10.peg, 1157458.3.2274_9.peg, SK9_RS10505, SK9_RS10500, SK9_RS11200, 1157458.3.1371_21.peg, 1157458.3.2557_21.peg, 1157458.3.2716_21.peg, 1157458.3.607_18.peg, 1157458.3.680_21.peg, 1157458.3.2270_13.peg, 1157458.3.2272_6.peg, SK9_RS09475, 1157458.3.2271_1.peg

Subsystem: Phenylalanine metabolism